One subsystem of AGORA2 Streptococcus pneumoniae GA19690, a genome-scale metabolic model of Streptococcus pneumoniae GA19690, version 2.01: 13 reactions and 14 genes.

1. N-Acetylneuraminate lyase, EC 4.1.3.3
   N-acetylneuraminate => N-acetyl-D-mannosamine + Pyruvate  (cytosol)
   Genes: SPAR59_RS11155

2. N-Acetyl-D-Mannosamine Kinase, EC 2.7.1.60
   N-acetyl-D-mannosamine + ATP => N-acetyl-D-mannosamine 6-phosphate(2-) + ADP + H+  (cytosol)
   Genes: SPAR59_RS06930 or SPAR59_RS11150

3. N-acetylmannosamine 6-phosphate epimerase, EC 5.1.3.9
   N-acetyl-D-mannosamine 6-phosphate(2-) <=> N-acetyl-D-glucosamine 6-phosphate(2-)  (cytosol)
   Genes: SPAR59_RS11190

4. N-Acetylglucosamine-6-Phosphate Deacetylase, EC 3.5.1.25
   N-acetyl-D-glucosamine 6-phosphate(2-) + H2O => Acetate + D-Glucosamine 6-phosphate  (cytosol)
   Genes: SPAR59_RS13065

5. Glucosamine-6-Phosphate Deaminase, EC 3.5.99.6
   D-Glucosamine 6-phosphate + H2O => D-Fructose 6-phosphate + Ammonium  (cytosol)
   Genes: SPAR59_RS09940

6. Glutamine-Fructose-6-Phosphate Transaminase, EC 2.6.1.16
   D-Fructose 6-phosphate + L-glutamine => D-Glucosamine 6-phosphate + L-glutamate  (cytosol)
   Genes: 760800.3.243.peg

7. Hexosaminidase, EC 3.2.1.52
   N,N-diacetylchitobiose + H2O <=> 2 N-acetyl-D-glucosamine  (cytosol)
   Genes: SPAR59_RS03350

8. CMP Sialic Acid Synthase, EC 2.7.7.43
   N-acetylneuraminate + CTP => CMP-N-acetyl-beta-neuraminate(2-) + Diphosphate  (cytosol)
   Genes: SPAR59_RS10105

9. UDP-N-Acetylglucosamine Diphosphorylase, EC 2.7.7.23
   N-Acetyl-D-glucosamine 1-phosphate + H+ + UTP => Diphosphate + UDP-N-acetyl-alpha-D-glucosamine(2-)  (cytosol)
   Genes: 760800.3.1041_5_4.peg

10. UDP-N-acetylglucosamine 2-epimerase, EC 5.1.3.14
   UDP-N-acetyl-alpha-D-glucosamine(2-) <=> UDP-N-acetyl-D-mannosamine  (cytosol)

11. beta-1,4-N-acetylmannosaminyltransferase, EC 2.4.1.187
   UDP-N-acetyl-D-mannosamine + Undecaprenyl diphospho N-acetyl-glucosamine <=> N-Acetyl-beta-D-mannosaminyl-1,4-N-acetyl-D- glucosaminyldiphosphoundecaprenol + H+ + UDP  (cytosol)

12. UDP-N-Acetylglucosamine 4-Epimerase, EC 5.1.3.7
   UDP-N-acetyl-alpha-D-glucosamine(2-) <=> UDP-N-acetyl-D-galactosamine(2-)  (cytosol)
   Genes: SPAR59_RS10815 or SPAR59_RS12020

13. UDP-N-acetylglucosamine 1-carboxyvinyltransferase (EC 2.5.1.7)
   Phosphoenolpyruvate + UDP-N-acetyl-alpha-D-glucosamine(2-) <=> phosphate + UDP-N-acetyl-3-O-(1-carboxyvinyl)-D-glucosamine  (cytosol)
   Genes: SPAR59_RS12585 or SPAR59_RS08635

Subsystem: Aminosugar metabolism